One subsystem of Path2Models BMID000000142177, a genome-scale metabolic model of Listeria monocytogenes SLCC2378: 12 reactions and 18 genes.
The model assigns no subsystems; reactions are grouped by the KEGG pathway of their KEGG reaction, so a group may be only a fragment of its pathway. Arrows are two-way because the pipeline did not curate directions.

- alpha-D-glucose 6-phosphate(2-) ⇌ alpha-D-glucose 1-phosphate(2-) in the intracellular. alpha-D-Glucose 1-phosphate 1,6-phosphomutase (EC 5.4.2.10, 5.4.2.2, 5.4.2.5, 5.4.2.6, 5.4.2.8), encoded by LMOSLCC2378_2478.
- H(+) + diphosphate(3-) + UDP-D-glucose(2-) ⇌ H(+) + UTP (3-) + alpha-D-glucose 1-phosphate(2-) in the intracellular. UTP:alpha-D-glucose-1-phosphate uridylyltransferase (EC 2.7.7.9), encoded by LMOSLCC2378_1096.
- 2 H(+) + D-tagatose 1,6-bisphosphate + UDP ⇌ UTP (3-) + D-tagatofuranose 6-phosphate(2-) in the intracellular. UTP:D-Tagatose 6-phosphate 1-phosphotransferase (EC 2.7.1.11), encoded by LMOSLCC2378_1589.
- H(+) + D-tagatose 1,6-bisphosphate + ADP ⇌ ATP + D-tagatofuranose 6-phosphate(2-) in the intracellular. ATP:D-tagatose-6-phosphate 1-phosphotransferase (EC 2.7.1.11, 2.7.1.144, 2.7.1.145, 2.7.1.56), encoded by LMOSLCC2378_1589.
- 2 H(+) + D-tagatose 1,6-bisphosphate + CDP ⇌ CTP(3-) + D-tagatofuranose 6-phosphate(2-) in the intracellular. CTP:D-Tagatose 6-phosphate 1-phosphotransferase (EC 2.7.1.11), encoded by LMOSLCC2378_1589.
- 2 H(+) + D-tagatose 1,6-bisphosphate + IDP ⇌ ITP(3-) + D-tagatofuranose 6-phosphate(2-) in the intracellular. ITP:D-Tagatose 6-phosphate 1-phosphotransferase (EC 2.7.1.11), encoded by LMOSLCC2378_1589.
- H(+) + alpha-D-glucose 6-phosphate(2-) + ADP ⇌ ATP + alpha-D-glucose in the intracellular. ATP:alpha-D-glucose 6-phosphotransferase (EC 2.7.1.1, 2.7.1.2), encoded by LMOSLCC2378_1352.
- H2O + alpha-D-glucose 6-phosphate(2-) ⇌ phosphate + alpha-D-glucose in the intracellular. alpha-D-Glucose 6-phosphate phosphohydrolase (EC 3.1.3.9), encoded by LMOSLCC2378_1352.
- 2 H(+) + galactitol 1-phosphate + Protein histidine ⇌ galactitol + Protein N(pi)-phospho-L-histidine in the intracellular. Protein-N(pai)-phosphohistidine:sugar N(pai)-phosphotransferase (EC 2.7.1.69), encoded by LMOSLCC2378_0528 or LMOSLCC2378_0532 or LMOSLCC2378_0533 or LMOSLCC2378_2122 or LMOSLCC2378_2123 or LMOSLCC2378_2124 or LMOSLCC2378_2674 or LMOSLCC2378_2675 or LMOSLCC2378_2676.
- D-tagatose 1,6-bisphosphate ⇌ D-glyceraldehyde 3-phosphate + glycerone phosphate in the intracellular. D-tagatose 1,6-bisphosphate D-glyceraldehyde-3-phosphate-lyase (glycerone-phosphate-forming) (EC 4.1.2.40), encoded by LMOSLCC2378_0563.
- sucrose + H2O ⇌ beta-D-fructofuranose + D-glucopyranose in the intracellular. sucrose glucohydrolase (EC 3.2.1.10, 3.2.1.20, 3.2.1.26, 3.2.1.48), encoded by LMOSLCC2378_0195 or LMOSLCC2378_0197 or LMOSLCC2378_0270.
- UDP-D-glucose(2-) ⇌ UDP-alpha-D-galactose in the intracellular. UDP-glucose 4-epimerase (EC 5.1.3.2), encoded by LMOSLCC2378_2480.

Genes: LMOSLCC2378_2478, LMOSLCC2378_1352, LMOSLCC2378_1096, LMOSLCC2378_0528, LMOSLCC2378_0532, LMOSLCC2378_0533, LMOSLCC2378_2122, LMOSLCC2378_2123, LMOSLCC2378_2124, LMOSLCC2378_2674, LMOSLCC2378_2675, LMOSLCC2378_2676, LMOSLCC2378_1589, LMOSLCC2378_0563, LMOSLCC2378_0195, LMOSLCC2378_0197, LMOSLCC2378_0270, LMOSLCC2378_2480

Subsystem: Galactose metabolism